Valine, leucine and isoleucine biosynthesis - Microbacterium sp. CGR1
KEGG pathway mim00290
Organism: Microbacterium sp. CGR1 (Prokaryotes > Bacteria > Actinomycetota > Microbacterium)
Genes are placed on KEGG's reference pathway by orthology. The organism may not use every step.
Class: Metabolism > Amino acid metabolism

Valine/isoleucine biosynthesis, pyruvate => valine / 2-oxobutanoate => isoleucine (module M00019, complete in this genome)
1. Pyruvate => (S)-2-Acetolactate. (S)-2-Acetolactate + CO2 <=> 2 Pyruvate (R00226, EC 2.2.1.6). Catalysed by acetolactate synthase I/II/III large subunit: AKG07_02775; acetolactate synthase I/III small subunit: AKG07_02780.
2. (S)-2-Acetolactate <=> 3-Hydroxy-3-methyl-2-oxobutanoic acid (R05071, EC 1.1.1.86). Catalysed by ketol-acid reductoisomerase: AKG07_02785.
3. 3-Hydroxy-3-methyl-2-oxobutanoic acid <=> (R)-2,3-Dihydroxy-3-methylbutanoate. (R)-2,3-Dihydroxy-3-methylbutanoate + NADP+ <=> 3-Hydroxy-3-methyl-2-oxobutanoic acid + NADPH + H+ (R04440, EC 1.1.1.86). Catalysed by ketol-acid reductoisomerase: AKG07_02785.
  Alternative to steps 2-3: (S)-2-Acetolactate => (R)-2,3-Dihydroxy-3-methylbutanoate. (R)-2,3-Dihydroxy-3-methylbutanoate + NADP+ <=> (S)-2-Acetolactate + NADPH + H+ (R04439, EC 1.1.1.86). Catalysed by ketol-acid reductoisomerase: AKG07_02785.
4. (R)-2,3-Dihydroxy-3-methylbutanoate => 3-Methyl-2-oxobutanoic acid. (R)-2,3-Dihydroxy-3-methylbutanoate <=> 3-Methyl-2-oxobutanoic acid + H2O (R04441, EC 4.2.1.9). Catalysed by dihydroxy-acid dehydratase: AKG07_02770.
5. 3-Methyl-2-oxobutanoic acid => L-Valine. L-Valine + 2-Oxoglutarate <=> 3-Methyl-2-oxobutanoic acid + L-Glutamate (R01214, EC 2.6.1.42). Catalysed by branched-chain amino acid aminotransferase: AKG07_02825.
6. New starting compound: 2-Oxobutanoate => (S)-2-Aceto-2-hydroxybutanoate. Pyruvate + 2-Oxobutanoate <=> (S)-2-Aceto-2-hydroxybutanoate + CO2 (R08648, EC 2.2.1.6). Catalysed by acetolactate synthase I/II/III large subunit: AKG07_02775; acetolactate synthase I/III small subunit: AKG07_02780.
7. (S)-2-Aceto-2-hydroxybutanoate <=> (R)-3-Hydroxy-3-methyl-2-oxopentanoate (R05069, EC 1.1.1.86). Catalysed by ketol-acid reductoisomerase: AKG07_02785.
8. (R)-3-Hydroxy-3-methyl-2-oxopentanoate <=> (R)-2,3-Dihydroxy-3-methylpentanoate. (R)-2,3-Dihydroxy-3-methylpentanoate + NADP+ <=> (R)-3-Hydroxy-3-methyl-2-oxopentanoate + NADPH + H+ (R05068, EC 1.1.1.86). Catalysed by ketol-acid reductoisomerase: AKG07_02785.
9. (R)-2,3-Dihydroxy-3-methylpentanoate => (S)-3-Methyl-2-oxopentanoic acid. (R)-2,3-Dihydroxy-3-methylpentanoate <=> (S)-3-Methyl-2-oxopentanoic acid + H2O (R05070, EC 4.2.1.9). Catalysed by dihydroxy-acid dehydratase: AKG07_02770.
10. (S)-3-Methyl-2-oxopentanoic acid => L-Isoleucine. L-Isoleucine + 2-Oxoglutarate <=> (S)-3-Methyl-2-oxopentanoic acid + L-Glutamate (R02199, EC 2.6.1.42). Catalysed by branched-chain amino acid aminotransferase: AKG07_02825.

Leucine biosynthesis, 2-oxoisovalerate => 2-oxoisocaproate (module M00432, complete in this genome)
1. 3-Methyl-2-oxobutanoic acid + Acetyl-CoA => alpha-Isopropylmalate. alpha-Isopropylmalate + CoA <=> Acetyl-CoA + 3-Methyl-2-oxobutanoic acid + H2O (R01213, EC 2.3.3.13). Catalysed by 2-isopropylmalate synthase: AKG07_05395.
2. alpha-Isopropylmalate <=> (2R,3S)-3-Isopropylmalate. alpha-Isopropylmalate <=> 2-Isopropylmaleate + H2O (R03968, EC 4.2.1.33). Catalysed by 3-isopropylmalate/(R)-2-methylmalate dehydratase large subunit: AKG07_02945; 3-isopropylmalate/(R)-2-methylmalate dehydratase small subunit: AKG07_02950. Then: (2R,3S)-3-Isopropylmalate <=> 2-Isopropylmaleate + H2O (R04001, EC 4.2.1.33). Catalysed by 3-isopropylmalate/(R)-2-methylmalate dehydratase large subunit: AKG07_02945; 3-isopropylmalate/(R)-2-methylmalate dehydratase small subunit: AKG07_02950.
3. (2R,3S)-3-Isopropylmalate => 4-Methyl-2-oxopentanoate. (2R,3S)-3-Isopropylmalate + NAD+ <=> (2S)-2-Isopropyl-3-oxosuccinate + NADH + H+ (R04426, EC 1.1.1.85). Catalysed by 3-isopropylmalate dehydrogenase: AKG07_02820. Then: 4-Methyl-2-oxopentanoate + CO2 <=> (2S)-2-Isopropyl-3-oxosuccinate (R01652). Non-enzymatic.

Isoleucine biosynthesis, pyruvate => 2-oxobutanoate (module M00535, partly present)
1. Pyruvate => (R)-2-Methylmalate. Reaction R07399. No gene is listed for this step.
2. (R)-2-Methylmalate => 2-Methylmaleate. (R)-2-Methylmalate <=> 2-Methylmaleate + H2O (R03896, EC 4.2.1.35). Catalysed by 3-isopropylmalate/(R)-2-methylmalate dehydratase large subunit: AKG07_02945; 3-isopropylmalate/(R)-2-methylmalate dehydratase small subunit: AKG07_02950.
3. 2-Methylmaleate => D-erythro-3-Methylmalate. 2-Methylmaleate + H2O <=> D-erythro-3-Methylmalate (R03898, EC 4.2.1.35). Catalysed by 3-isopropylmalate/(R)-2-methylmalate dehydratase large subunit: AKG07_02945; 3-isopropylmalate/(R)-2-methylmalate dehydratase small subunit: AKG07_02950.
4. D-erythro-3-Methylmalate => 2-Oxobutanoate. 2-Oxobutanoate + CO2 + NADH + H+ <=> D-erythro-3-Methylmalate + NAD+ (R00994, EC 1.1.1.85). Catalysed by 3-isopropylmalate dehydrogenase: AKG07_02820.

Further reactions
  L-Threonine => 2-Oxobutanoate. L-Threonine <=> 2-Oxobutanoate + Ammonia (R00996, EC 4.3.1.19). Catalysed by threonine dehydratase: AKG07_00735.
  3-Methyl-2-oxobutanoic acid <=> L-Valine. L-Valine + Pyruvate <=> 3-Methyl-2-oxobutanoic acid + L-Alanine (R01215, EC 2.6.1.66). Catalysed by alanine-synthesizing transaminase: AKG07_01640.
  L-Leucine <=> 4-Methyl-2-oxopentanoate. L-Leucine + 2-Oxoglutarate <=> 4-Methyl-2-oxopentanoate + L-Glutamate (R01090, EC 2.6.1.42). Catalysed by branched-chain amino acid aminotransferase: AKG07_02825.

Modules complete in this genome
  Valine/isoleucine biosynthesis, pyruvate => valine / 2-oxobutanoate => isoleucine (M00019)
  Isoleucine biosynthesis, threonine => 2-oxobutanoate => isoleucine (M00570)
  Leucine biosynthesis, 2-oxoisovalerate => 2-oxoisocaproate (M00432)
